Nucleotide sugar metabolism in Klebsiella pneumoniae 342
Subsystem of AGORA2 Klebsiella pneumoniae 342, a genome-scale metabolic model of Klebsiella pneumoniae 342, version 2.01. It holds 6 reactions and 12 genes.
Reactions are grouped by the subsystem they have in other AGORA2 strains.

1. GTP:alpha-D-glucose-1-phosphate guanylyltransferase (AGPGT)
   D-Glucose 1-phosphate + GTP + H+ -> GDP-glucose + Diphosphate  (cytoplasm)
   Genes: KPK_RS17120 or WP_012542315.1

2. CDP-3,6-dideoxy-D-glucose 2-epimerase (DDOGE)
   CDP-3,6-dideoxy-D-glucose <-> CDP-3,6-dideoxy-D-mannose  (cytoplasm)
   Genes: WP_008807966.1 or KPK_RS25610

3. ADP:glucose-1-phosphate adenylyltransferase (G1PAT)
   ADP + D-Glucose 1-phosphate + H+ <-> ADP alpha-D-glucoside(2-) + phosphate  (cytoplasm)
   Genes: WP_008806226.1

4. Glucose-1-Phosphate Thymidylyltransferase (G1PTT), EC 2.7.7.24
   dTTP + D-Glucose 1-phosphate + H+ -> dTDP-glucose(2-) + Diphosphate  (cytoplasm)
   Genes: KPK_RS25595 or WP_002883307.1

5. DTDPglucose 4, 6-Dehydratase (TDPGDH), EC 4.2.1.46
   dTDP-glucose(2-) -> dTDP-4-dehydro-6-deoxy-alpha-D-glucose(2-) + H2O  (cytoplasm)
   Genes: WP_012543246.1 or KPK_RS08055 or KPK_RS25600

6. ATP:D-ribose-5-phosphate 1-phosphotransferase (R5PPT)
   ATP + alpha-D-Ribose 5-phosphate <-> ADP + H+ + D-Ribose 1,5-bisphosphate  (cytoplasm)
   Genes: KPK_RS10105 or WP_008804410.1

Genes: KPK_RS17120, WP_012542315.1, WP_008807966.1, KPK_RS25610, WP_008806226.1, KPK_RS25595, WP_002883307.1, KPK_RS10105, WP_008804410.1, WP_012543246.1, KPK_RS08055, KPK_RS25600